# Base excision repair - Citrobacter sp. TBCP-5362
KEGG pathway ciq03410
Organism: Citrobacter sp. TBCP-5362 (Prokaryotes > Bacteria > Enterobacteria > Citrobacter)
The steps and any description are KEGG's general ones. This genome's genes are matched to them by orthology.
Only part of this genome's gene assignments is listed here.
Class: Genetic Information Processing > Replication and repair

Genes:
xthA (FD428_12225): exodeoxyribonuclease III [K01142; EC 3.1.11.2]
tag (FD428_00835): DNA-3-methyladenine glycosylase I [K01246; EC 3.2.2.20]
alkA (FD428_07925): DNA-3-methyladenine glycosylase II [K01247; EC 3.2.2.21]
ligB (FD428_00390): DNA ligase (NAD+) [K01972; EC 6.5.1.2]
ligA (FD428_06465): DNA ligase (NAD+) [K01972; EC 6.5.1.2]
polA (FD428_20995): DNA polymerase I [K02335; EC 2.7.7.7]
mutY (FD428_03650): A/G-specific adenine glycosylase [K03575; EC 3.2.2.31]
recJ (FD428_04015): single-stranded-DNA-specific exonuclease [K07462; EC 3.1.-.-]
mutM (FD428_00445): formamidopyrimidine-DNA glycosylase [K10563; EC 3.2.2.23, 4.2.99.18]
